Butanoate metabolism - Burkholderia thailandensis 2002721643
KEGG pathway bthl00650
Organism: Burkholderia thailandensis 2002721643 (Prokaryotes > Bacteria > Betaproteobacteria > Burkholderia)
Derived from the reference map by orthology, which does not show that the pathway is active here.
Class: Metabolism > Carbohydrate metabolism

Ketone body biosynthesis, acetyl-CoA => acetoacetate/3-hydroxybutyrate/acetone (module M00088, partly present):
Step 1: Acetyl-CoA <=> Acetoacetyl-CoA. 2 Acetyl-CoA <=> CoA + Acetoacetyl-CoA (R00238, EC 2.3.1.16, 2.3.1.9). Catalysed by acetyl-CoA C-acetyltransferase: BG87_198, BG87_2048, BG87_2156, BG87_2161, BG87_482.
Step 2: Acetoacetyl-CoA + Acetyl-CoA => (S)-3-Hydroxy-3-methylglutaryl-CoA. Reaction R01978. No gene is listed for this step.
Step 3: (S)-3-Hydroxy-3-methylglutaryl-CoA => Acetoacetate + Acetyl-CoA. (S)-3-Hydroxy-3-methylglutaryl-CoA <=> Acetyl-CoA + Acetoacetate (R01360, EC 4.1.3.4). Catalysed by hydroxymethylglutaryl-CoA lyase: BG87_229.
Step 4: Acetoacetate <=> (R)-3-Hydroxybutanoate. (R)-3-Hydroxybutanoate + NAD+ <=> Acetoacetate + NADH + H+ (R01361, EC 1.1.1.30). Catalysed by 3-hydroxybutyrate dehydrogenase: BG87_4773, BG87_5137.
Step 5: From the product of step 3: Acetoacetate => Acetone. Acetoacetate <=> Acetone + CO2 (R01366, EC 4.1.1.4). Catalysed by acetoacetate decarboxylase: BG87_5138.

GABA (gamma-Aminobutyrate) shunt (module M00027, partly present):
Step 1: L-Glutamate => 4-Aminobutanoate. Reaction R00261. No gene is listed for this step.
Step 2: 4-Aminobutanoate <=> Succinate semialdehyde. 4-Aminobutanoate + 2-Oxoglutarate <=> Succinate semialdehyde + L-Glutamate (R01648, EC 2.6.1.19). Catalysed by 4-aminobutyrate aminotransferase: gabT (BG87_4857).
Step 3: Succinate semialdehyde => Succinate. Succinate semialdehyde + NAD+ + H2O <=> Succinate + NADH + H+ (R00713, EC 1.2.1.16). Catalysed by succinate-semialdehyde dehydrogenase / glutarate-semialdehyde dehydrogenase: gabD (BG87_4858). Alternatively: Succinate semialdehyde + NADP+ + H2O <=> Succinate + NADPH + H+ (R00714, EC 1.2.1.16, 1.2.1.79). Catalysed by succinate-semialdehyde dehydrogenase / glutarate-semialdehyde dehydrogenase: gabD.

Further reactions:
- Acetoacetate <=> Acetoacetyl-CoA. Succinyl-CoA + Acetoacetate <=> Succinate + Acetoacetyl-CoA (R00410, EC 2.8.3.5). Catalysed by 3-oxoacid CoA-transferase subunit A: BG87_2501; 3-oxoacid CoA-transferase subunit B: BG87_2500.
- Propan-2-ol <=> Acetone. Propan-2-ol + NAD+ <=> Acetone + NADH + H+ (R10703, EC 1.1.1.-). Catalysed by alcohol dehydrogenase: BG87_4308.
- Succinate <=> Fumarate. Quinone + Succinate <=> Hydroquinone + Fumarate (R02164, EC 1.3.5.1). Catalysed by succinate dehydrogenase flavoprotein subunit: sdhA (BG87_3409); succinate dehydrogenase iron-sulfur subunit: BG87_3410, BG87_5487; succinate dehydrogenase cytochrome b subunit: sdhC (BG87_3407); succinate dehydrogenase membrane anchor subunit: sdhD (BG87_3408).
- (R)-Malate <=> Pyruvate. (R)-Malate + NAD+ <=> Pyruvate + CO2 + NADH + H+ (R00215, EC 1.1.1.83). Catalysed by tartrate dehydrogenase/decarboxylase / D-malate dehydrogenase: BG87_5131.
- Pyruvate => (S)-2-Acetolactate. (S)-2-Acetolactate + CO2 <=> 2 Pyruvate (R00226, EC 2.2.1.6). Catalysed by acetolactate synthase I/II/III large subunit: ilvB (BG87_2847), BG87_4238, BG87_4729, BG87_5622, BG87_633; acetolactate synthase I/III small subunit: ilvN (BG87_2846).
- Diacetyl => (S)-Acetoin. Diacetyl + NADH + H+ <=> (S)-Acetoin + NAD+ (R09078, EC 1.1.1.304). Catalysed by meso-butanediol dehydrogenase / (S,S)-butanediol dehydrogenase / diacetyl reductase: BG87_490.
- (S)-Acetoin <=> (S,S)-Butane-2,3-diol. (S,S)-Butane-2,3-diol + NAD+ <=> (S)-Acetoin + NADH + H+ (R03707, EC 1.1.1.76). Catalysed by meso-butanediol dehydrogenase / (S,S)-butanediol dehydrogenase / diacetyl reductase: BG87_490.
- Butanal => Butanoyl-CoA. Butanal + CoA + NAD+ <=> Butanoyl-CoA + NADH + H+ (R01172, EC 1.2.1.10). Catalysed by acetaldehyde dehydrogenase: BG87_5696.
- Crotonoyl-CoA => Butanoyl-CoA. Butanoyl-CoA + NAD+ <=> Crotonoyl-CoA + NADH + H+ (R01171, EC 1.3.1.44). Catalysed by enoyl-[acyl-carrier protein] reductase / trans-2-enoyl-CoA reductase (NAD+): BG87_2565.
- Crotonoyl-CoA <=> (S)-3-Hydroxybutanoyl-CoA. (S)-3-Hydroxybutanoyl-CoA <=> Crotonoyl-CoA + H2O (R03026, EC 4.2.1.17). Catalysed by enoyl-CoA hydratase: BG87_987; 3-hydroxyacyl-CoA dehydrogenase / enoyl-CoA hydratase / 3-hydroxybutyryl-CoA epimerase: BG87_481.
- (S)-3-Hydroxybutanoyl-CoA <=> Acetoacetyl-CoA. (S)-3-Hydroxybutanoyl-CoA + NAD+ <=> Acetoacetyl-CoA + NADH + H+ (R01975, EC 1.1.1.35). Catalysed by 3-hydroxyacyl-CoA dehydrogenase / enoyl-CoA hydratase / 3-hydroxybutyryl-CoA epimerase: BG87_481; 3-hydroxyacyl-CoA dehydrogenase: BG87_150, BG87_2046, BG87_3327.
- (S)-3-Hydroxybutanoyl-CoA <=> Acetoacetyl-CoA. (S)-3-Hydroxybutanoyl-CoA + NADP+ <=> Acetoacetyl-CoA + NADPH + H+ (R01976, EC 1.1.1.157). Catalysed by 3-hydroxybutyryl-CoA dehydrogenase: BG87_5461.
- (S)-3-Hydroxybutanoyl-CoA <=> (R)-3-Hydroxybutanoyl-CoA (R03276, EC 5.1.2.3). Catalysed by 3-hydroxyacyl-CoA dehydrogenase / enoyl-CoA hydratase / 3-hydroxybutyryl-CoA epimerase: BG87_481.
- (R)-3-Hydroxybutanoyl-CoA <=> Acetoacetyl-CoA. (R)-3-Hydroxybutanoyl-CoA + NADP+ <=> Acetoacetyl-CoA + NADPH + H+ (R01977, EC 1.1.1.36). Catalysed by acetoacetyl-CoA reductase: phbB-1 (BG87_2157), phbB (BG87_5587).
- (R)-3-Hydroxybutanoyl-CoA <=> Poly-beta-hydroxybutyrate. n (R)-3-Hydroxybutanoyl-CoA <=> Poly-beta-hydroxybutyrate + n CoA (R04254, EC 2.3.1.304). Catalysed by poly[(R)-3-hydroxyalkanoate] polymerase subunit PhaC: phbC (BG87_2155), BG87_5543.
- Poly-beta-hydroxybutyrate <=> (R)-3-((R)-3-Hydroxybutanoyloxy)butanoate. Poly-beta-hydroxybutyrate + H2O <=> Poly[(R)-3-hydroxybutanoate]x + (R)-3-((R)-3-Hydroxybutanoyloxy)butanoate (R05118, EC 3.1.1.75). Catalysed by poly(3-hydroxybutyrate) depolymerase: BG87_2606, phaZ (BG87_2922).
- (R)-3-((R)-3-Hydroxybutanoyloxy)butanoate <=> (R)-3-Hydroxybutanoate. (R)-3-((R)-3-Hydroxybutanoyloxy)butanoate + H2O <=> 2 (R)-3-Hydroxybutanoate (R00048, EC 3.1.1.22). Catalysed by hydroxybutyrate-dimer hydrolase: phaZ2 (BG87_1310).
- 4-Hydroxybutanoic acid <=> Succinate semialdehyde. 4-Hydroxybutanoic acid + NAD+ <=> Succinate semialdehyde + NADH + H+ (R01644, EC 1.1.1.61). Catalysed by 4-hydroxybutyrate dehydrogenase: BG87_2548.
- Succinyl-CoA <=> Succinate. Succinyl-CoA + Acetate <=> Acetyl-CoA + Succinate (R10343, EC 2.8.3.18). Catalysed by succinyl-CoA:acetate CoA-transferase: BG87_4642.
- meso-2,3-Butanediol <=> (R)-Acetoin. meso-2,3-Butanediol + NAD+ <=> (R)-Acetoin + NADH + H+ (R10505, EC 1.1.1.-). Catalysed by meso-butanediol dehydrogenase / (S,S)-butanediol dehydrogenase / diacetyl reductase: BG87_490.
